One subsystem of KBase model GCF_000259255.1, a genome-scale metabolic model of Helicobacter cetorum MIT 00-7128: 10 reactions and 4 genes.
The model file names no subsystems; reactions are grouped by the subsystem or pathway that their identifiers have in BiGG, VMH, KEGG or MetaCyc, so a group may be only a fragment of its pathway.

1. L-glutamate 5-semialdehyde dehydratase (spontaneous)
   L-Glutamate5-semialdehyde -> H2O + H+ + 1-Pyrroline-5-carboxylate  (cytosol)

2. Proline dehydrogenase, EC 1.5.99.8
   FAD + L-Proline <-> FADH2 + 1-Pyrroline-5-carboxylate  (cytosol)
   Genes: HCW_RS02415

3. L-Proline:NADP+ 5-oxidoreductase, EC 1.5.1.2
   NADP + L-Proline <-> NADPH + 2 H+ + 1-Pyrroline-5-carboxylate  (cytosol)
   Genes: HCW_RS03095

4. L-Proline:NAD+ 5-oxidoreductase, EC 1.5.1.2
   NAD + L-Proline <-> NADH + 2 H+ + 1-Pyrroline-5-carboxylate  (cytosol)
   Genes: HCW_RS03095

5. L-arginine carboxy-lyase (agmatine-forming), EC 4.1.1.19
   L-Arginine + H+ -> CO2 + Agmatine  (cytosol)
   Genes: HCW_RS07550

6. Agmatine iminohydrolase, EC 3.5.3.12
   H2O + Agmatine -> NH3 + N-Carbamoylputrescine  (cytosol)
   Genes: HCW_RS02240

7. trans-4-Hydroxy-L-proline:(acceptor) oxidoreductase, EC 1.5.-.-
   FAD + trans-4-Hydroxy-L-proline <-> FADH2 + 3-Hydroxy-L-1-pyrroline-5-carboxylate  (cytosol)
   Genes: HCW_RS02415

8. L-Glutamate 5-semialdehyde:NAD+ oxidoreductase, EC 1.2.1.88, 1.5.1.12
   H2O + NAD + L-Glutamate5-semialdehyde -> NADH + L-Glutamate + 2 H+  (cytosol)
   Genes: HCW_RS02415

9. L-ornithine ammonia-lyase (cyclizing; L-proline-forming), EC 4.3.1.12
   NH3 + L-Proline -> Ornithine  (cytosol)

10. L-ornithine carboxy-lyase (putrescine-forming), EC 4.1.1.17
   Ornithine + H+ -> CO2 + Putrescine  (cytosol)

Subsystem: Arginine and proline metabolism